Aminosugar metabolism in Klebsiella pneumoniae ATCC 25955
Subsystem of AGORA2 Klebsiella pneumoniae ATCC 25955, a genome-scale metabolic model of Klebsiella pneumoniae ATCC 25955, version 2.01. It holds 19 reactions and 34 genes.
Reactions are grouped by the subsystem they have in other AGORA2 strains.

1. N-Acetylglucosamine 2-Epimerase, EC 5.1.3.8
   N-acetyl-D-glucosamine <=> N-acetyl-D-mannosamine  (cytoplasm)
   Genes: K685_RS0114055
   KEGG R01207; MetaNetX MNXR95247

2. N-Acetyl-D-Mannosamine Kinase, EC 2.7.1.60
   N-acetyl-D-mannosamine + ATP => N-acetyl-D-mannosamine 6-phosphate(2-) + ADP + H+  (cytoplasm)
   Genes: K685_RS0102570
   Rhea 25256; KEGG R02705; MetaNetX MNXR95805

3. N-acetylmannosamine 6-phosphate epimerase, EC 5.1.3.9
   N-acetyl-D-mannosamine 6-phosphate(2-) <=> N-acetyl-D-glucosamine 6-phosphate(2-)  (cytoplasm)
   Genes: WP_004185859.1 or K685_RS0104435
   MetaNetX MNXR81674

4. Phosphoacetylglucosamine Mutase, EC 5.4.2.3
   N-acetyl-D-glucosamine 6-phosphate(2-) <=> N-Acetyl-D-glucosamine 1-phosphate  (cytoplasm)
   Genes: K685_RS0106425 or WP_004151380.1
   MetaNetX MNXR95250

5. UDP-N-Acetylglucosamine Diphosphorylase, EC 2.7.7.23
   N-Acetyl-D-glucosamine 1-phosphate + H+ + UTP => Diphosphate + UDP-N-acetyl-alpha-D-glucosamine(2-)  (cytoplasm)
   Genes: (K685_RS0101360 and K685_RS0101360) or WP_002920566.1 or K685_RS0108135
   MetaNetX MNXR105033

6. UDP-N-acetylglucosamine 2-epimerase, EC 5.1.3.14
   UDP-N-acetyl-alpha-D-glucosamine(2-) <=> UDP-N-acetyl-D-mannosamine  (cytoplasm)
   Genes: WP_002883297.1 or K685_RS0109160
   MetaNetX MNXR55976

7. UDP-N-acetyl-D-mannosamine oxidoreductase, EC 1.1.1.336
   H2O + 2 NAD+ + UDP-N-acetyl-D-mannosamine => 3 H+ + 2 NADH + UDP-N-acetyl-D-mannosaminouronate  (cytoplasm)
   Genes: WP_021440991.1 or K685_RS0109155
   MetaNetX MNXR55975

8. UDP-N-acetyl-D-glucosamine 2-epimerase (Hydrolysis), EC 3.2.1.183, 5.1.3.14, 5.1.3.7
   H2O + UDP-N-acetyl-alpha-D-glucosamine(2-) <=> N-acetyl-D-mannosamine + H+ + UDP  (cytoplasm)
   Genes: K685_RS0109160 or WP_002883297.1
   KEGG R00414; MetaNetX MNXR105025

9. N-Acetyl-D-mannosamine 6-phosphate hydrolase
   N-acetyl-D-mannosamine + phosphate <=> N-acetyl-D-mannosamine 6-phosphate(2-) + H2O  (cytoplasm)
   Genes: WP_002911505.1

10. UDP-N-Acetylglucosamine 4-Epimerase, EC 5.1.3.7
   UDP-N-acetyl-alpha-D-glucosamine(2-) <=> UDP-N-acetyl-D-galactosamine(2-)  (cytoplasm)
   Genes: K685_RS0118825 or K685_RS0118825 or WP_004183448.1
   MetaNetX MNXR55978

11. UDP-N-acetylglucosamine acyltransferase, EC 2.3.1.129
   (R)-3-Hydroxytetradecanoyl-[acyl-carrier protein] + UDP-N-acetyl-alpha-D-glucosamine(2-) <=> acyl carrier protein + UDP-3-O-(3-hydroxytetradecanoyl)-N-acetylglucosamine  (cytoplasm)
   Genes: WP_004178647.1 or K685_RS0105290
   MetaNetX MNXR38095

12. UDP-N-acetylglucosamine 1-carboxyvinyltransferase (EC 2.5.1.7)
   Phosphoenolpyruvate + UDP-N-acetyl-alpha-D-glucosamine(2-) <=> phosphate + UDP-N-acetyl-3-O-(1-carboxyvinyl)-D-glucosamine  (cytoplasm)
   Genes: WP_002918382.1 or K685_RS0104295
   MetaNetX MNXR55980

13. N-Acetylglucosamine-6-Phosphate Deacetylase, EC 3.5.1.25
   N-acetyl-D-glucosamine 6-phosphate(2-) + H2O => Acetate + D-Glucosamine 6-phosphate  (cytoplasm)
   Genes: WP_002894747.1 or K685_RS0118470
   Rhea 22939; KEGG R02059; MetaNetX MNXR95528

14. Glucosamine-6-Phosphate Deaminase, EC 3.5.99.6
   D-Glucosamine 6-phosphate + H2O => D-Fructose 6-phosphate + Ammonium  (cytoplasm)
   Genes: WP_002894749.1 or K685_RS0118475 or WP_004895208.1
   Rhea 12175; KEGG R00765; MetaNetX MNXR99905

15. Glutamine-Fructose-6-Phosphate Transaminase, EC 2.6.1.16
   D-Fructose 6-phosphate + L-glutamine => D-Glucosamine 6-phosphate + L-glutamate  (cytoplasm)
   Genes: K685_RS0106590 or K685_RS0101365 or K685_RS0117655 or K685_RS0106595 or K685_RS0115525
   MetaNetX MNXR100107

16. N-Acyl-D-glucosamine 2-epimerase
   N-Acyl-D-glucosamine <=> N-Acyl-D-mannosamine  (cytoplasm)
   Genes: K685_RS0114055

17. CDPglucose 4,6-hydro-lyase, EC 4.2.1.45
   CDPglucose => CDP-4-dehydro-6-deoxy-D-glucose + H2O  (cytoplasm)
   Genes: K685_RS0118965 or WP_004151699.1
   MetaNetX MNXR15051

18. UDPglucosamine 4-epimerase
   UDP-glucosamine <=> UDP-galactosamine  (cytoplasm)
   Genes: K685_RS0118825 or WP_004183448.1

19. UDPgalactopyranose mutase, EC 5.4.99.9
   UDP-D-galactose(2-) => UDP-D-galacto-1,4-furanose  (cytoplasm)
   Genes: K685_RS0100070 or WP_004890861.1
   MetaNetX MNXR55999